Pathway: Lysine biosynthesis - Flavobacterium psychrophilum v4-33
KEGG pathway fpk00300
Organism: Flavobacterium psychrophilum v4-33 (Prokaryotes > Bacteria > Bacteroidota > Flavobacterium)
Genes are placed on KEGG's reference pathway by orthology. The organism may not use every step.
Class: Metabolism > Amino acid metabolism

Lysine biosynthesis, succinyl-DAP pathway, aspartate => lysine (module M00016, partly present):
(1) L-Aspartate => 4-Phospho-L-aspartate. ATP + L-Aspartate <=> ADP + 4-Phospho-L-aspartate (R00480, EC 2.7.2.4). Catalysed by aspartate kinase: IA06_01435; bifunctional aspartokinase / homoserine dehydrogenase 1: IA06_01190.
(2) 4-Phospho-L-aspartate => L-Aspartate 4-semialdehyde. L-Aspartate 4-semialdehyde + Orthophosphate + NADP+ <=> 4-Phospho-L-aspartate + NADPH + H+ (R02291, EC 1.2.1.11). Catalysed by aspartate-semialdehyde dehydrogenase: IA06_02570.
(3) L-Aspartate 4-semialdehyde => (2S,4S)-4-Hydroxy-2,3,4,5-tetrahydrodipicolinate. L-Aspartate 4-semialdehyde + Pyruvate <=> (2S,4S)-4-Hydroxy-2,3,4,5-tetrahydrodipicolinate + H2O (R10147, EC 4.3.3.7). Catalysed by 4-hydroxy-tetrahydrodipicolinate synthase: IA06_08890.
(4) (2S,4S)-4-Hydroxy-2,3,4,5-tetrahydrodipicolinate => 2,3,4,5-Tetrahydrodipicolinate. 2,3,4,5-Tetrahydrodipicolinate + NAD+ + H2O <=> (2S,4S)-4-Hydroxy-2,3,4,5-tetrahydrodipicolinate + NADH + H+ (R04198, EC 1.17.1.8). Catalysed by 4-hydroxy-tetrahydrodipicolinate reductase: IA06_05300. Alternatively: 2,3,4,5-Tetrahydrodipicolinate + NADP+ + H2O <=> (2S,4S)-4-Hydroxy-2,3,4,5-tetrahydrodipicolinate + NADPH + H+ (R04199, EC 1.17.1.8). Catalysed by 4-hydroxy-tetrahydrodipicolinate reductase: IA06_05300.
(5) 2,3,4,5-Tetrahydrodipicolinate => N-Succinyl-2-L-amino-6-oxoheptanedioate. Succinyl-CoA + 2,3,4,5-Tetrahydrodipicolinate + H2O <=> CoA + N-Succinyl-2-L-amino-6-oxoheptanedioate (R04365, EC 2.3.1.117). Catalysed by 2,3,4,5-tetrahydropyridine-2,6-dicarboxylate N-succinyltransferase: IA06_07800.
(6) N-Succinyl-2-L-amino-6-oxoheptanedioate <=> N-Succinyl-LL-2,6-diaminoheptanedioate. N-Succinyl-LL-2,6-diaminoheptanedioate + 2-Oxoglutarate <=> N-Succinyl-2-L-amino-6-oxoheptanedioate + L-Glutamate (R04475, EC 2.6.1.17). Catalysed by acetylornithine/N-succinyldiaminopimelate aminotransferase: IA06_08535.
(7) N-Succinyl-LL-2,6-diaminoheptanedioate => LL-2,6-Diaminoheptanedioate. Reaction R02734. No gene is listed for this step.
(8) LL-2,6-Diaminoheptanedioate <=> meso-2,6-Diaminoheptanedioate (R02735, EC 5.1.1.7). Catalysed by diaminopimelate epimerase: IA06_05745.
(9) meso-2,6-Diaminoheptanedioate => L-Lysine. Reaction R00451. No gene is listed for this step.

Further reactions:
- 2,3,4,5-Tetrahydrodipicolinate <=> LL-2,6-Diaminoheptanedioate. LL-2,6-Diaminoheptanedioate + 2-Oxoglutarate <=> 2,3,4,5-Tetrahydrodipicolinate + L-Glutamate + H2O (R07613, EC 2.6.1.83). Catalysed by LL-diaminopimelate aminotransferase: IA06_01165.
- meso-2,6-Diaminoheptanedioate => UDP-N-acetylmuramoyl-L-alanyl-gamma-D-glutamyl-meso-2,6-diaminopimelate. ATP + UDP-N-acetylmuramoyl-L-alanyl-D-glutamate + meso-2,6-Diaminoheptanedioate <=> ADP + Orthophosphate + UDP-N-acetylmuramoyl-L-alanyl-gamma-D-glutamyl-meso-2,6-diaminopimelate (R02788, EC 6.3.2.13). Catalysed by UDP-N-acetylmuramoyl-L-alanyl-D-glutamate--2,6-diaminopimelate ligase: IA06_10095.
- UDP-N-acetylmuramoyl-L-alanyl-gamma-D-glutamyl-meso-2,6-diaminopimelate => UDP-N-acetylmuramoyl-L-alanyl-D-glutamyl-6-carboxy-L-lysyl-D-alanyl-D-alanine. ATP + UDP-N-acetylmuramoyl-L-alanyl-gamma-D-glutamyl-meso-2,6-diaminopimelate + D-Alanyl-D-alanine <=> ADP + Orthophosphate + UDP-N-acetylmuramoyl-L-alanyl-D-glutamyl-6-carboxy-L-lysyl-D-alanyl-D-alanine (R04617, EC 6.3.2.10). Catalysed by Alr-MurF fusion protein: IA06_04985; UDP-N-acetylmuramoyl-tripeptide--D-alanyl-D-alanine ligase: IA06_06630.
- L-Homoserine <=> L-Aspartate 4-semialdehyde. L-Homoserine + NAD+ <=> L-Aspartate 4-semialdehyde + NADH + H+ (R01773, EC 1.1.1.3). Catalysed by bifunctional aspartokinase / homoserine dehydrogenase 1: IA06_01190.
- L-Homoserine <=> L-Aspartate 4-semialdehyde. L-Homoserine + NADP+ <=> L-Aspartate 4-semialdehyde + NADPH + H+ (R01775, EC 1.1.1.3). Catalysed by bifunctional aspartokinase / homoserine dehydrogenase 1: IA06_01190.

Compounds on the reference map, across all species:
Acetyl-CoA; 2-Oxoglutarate; L-Lysine; L-Aspartate; L-Homoserine; 2-Oxoadipate; L-Aspartate 4-semialdehyde; N6-(L-1,3-Dicarboxypropyl)-L-lysine; LL-2,6-Diaminoheptanedioate; meso-2,6-Diaminoheptanedioate; L-2-Aminoadipate; (R)-2-Hydroxybutane-1,2,4-tricarboxylate; 4-Phospho-L-aspartate; L-2-Amino-6-oxoheptanedioate; 2,3,4,5-Tetrahydrodipicolinate; (Z)-But-1-ene-1,2,4-tricarboxylate; L-2-Aminoadipate 6-semialdehyde; N6-Acetyl-LL-2,6-diaminoheptanedioate; N-Succinyl-LL-2,6-diaminoheptanedioate; N-Succinyl-2-L-amino-6-oxoheptanedioate; UDP-N-acetylmuramoyl-L-alanyl-gamma-D-glutamyl-meso-2,6-diaminopimelate; UDP-N-acetylmuramoyl-L-alanyl-D-glutamyl-6-carboxy-L-lysyl-D-alanyl-D-alanine; alpha-Aminoadipoyl-S-acyl enzyme; N-Acetyl-L-2-amino-6-oxopimelate; L-2-Aminoadipate adenylate; Homoisocitrate; L-Pyrrolysine; LysW-gamma-L-alpha-aminoadipate; LysW-gamma-L-alpha-aminoadipyl 6-phosphate; LysW-gamma-L-alpha-aminoadipate 6-semialdehyde; LysW-gamma-L-lysine; (2S,4S)-4-Hydroxy-2,3,4,5-tetrahydrodipicolinate; (2R,3R)-3-Methylornithine; (2R,3R)-3-Methylornithinyl-N6-lysine; (2R,3R)-3-Methylglutamyl-5-semialdehyde-N6-lysine

Related pathways:
- Glycolysis / Gluconeogenesis; Citrate cycle (TCA cycle); Alanine, aspartate and glutamate metabolism; Glycine, serine and threonine metabolism; Lysine degradation; Peptidoglycan biosynthesis; Pyruvate metabolism
